filtered-Reactions.tbl (DriesClose/Validation-PaRMMoSaHN): L-idonate degradation
Organism: an organism or community that the file does not name
3 reactions and 5 genes.

- ATP + GLCN => H+ + ADP + 6-Phospho-D-gluconate in the cytosol. ATP:D-Gluconate 6-phosphotransferase (EC 2.7.1.12), encoded by OCPOBL_18855 or OCPOBL_20315 or OCPOBL_23835 or OCPOBL_26140. KEGG R01737; MetaNetX MNXR100390.
- NAD + GLCN <=> H+ + NADH + 5-Dehydrogluconate in the cytosol. D-Gluconate:NAD+ 5-oxidoreductase (EC 1.1.1.69), encoded by OCPOBL_15240. KEGG R01738; MetaNetX MNXR107148.
- NADP + GLCN <=> H+ + NADPH + 5-Dehydrogluconate in the cytosol. D-Gluconate:NADP+ 5-oxidoreductase (EC 1.1.1.69), encoded by OCPOBL_15240. KEGG R01740; MetaNetX MNXR95065.